One subsystem of Path2Models BMID000000140393, a genome-scale metabolic model of Francisella tularensis subsp. tularensis (strain SCHU S4 / Schu 4): 6 reactions and 7 genes.
The model assigns no subsystems; reactions are grouped by the KEGG pathway of their KEGG reaction, so a group may be only a fragment of its pathway. Arrows are two-way because the pipeline did not curate directions.

- CoA + acetyl phosphate(2-) <-> acetyl-CoA(4-) + phosphate in the intracellular. acetyl-CoA:phosphate acetyltransferase (EC 2.3.1.8), encoded by FTT_1754. KEGG R00230.
- H(+) + L-cysteate(1-) <-> CO(2) + taurine in the intracellular. 3-Sulfo-L-alanine carboxy-lyase (taurine-forming) (EC 4.1.1.-, 4.1.1.15, 4.1.1.29), encoded by FTT_1722c. KEGG R01682.
- H(+) + 3-sulfino-L-alanine <-> CO(2) + hypotaurine zwitterion in the intracellular. 3-Sulfino-L-alanine carboxy-lyase (EC 4.1.1.15, 4.1.1.29), encoded by FTT_1722c. KEGG R02466.
- taurine + (5-L-Glutamyl)-peptide <-> a peptide + 5-Glutamyl-taurine in the intracellular. (5-L-glutamyl)-peptide:taurine 5-glutamyltransferase (EC 2.3.2.2), encoded by FTT_1181c. KEGG R01687.
- acetyl phosphate(2-) + ADP <-> acetate + ATP in the intracellular. ATP:acetate phosphotransferase (EC 2.7.2.1, 2.7.2.15), encoded by FTT_1753. KEGG R00315.
- H2O + NAD(+) + L-glutamate <-> H(+) + NADH(2-) + NH4(+) + 2-oxoglutarate in the intracellular. L-glutamate:NAD+ oxidoreductase (deaminating) (EC 1.4.1.2, 1.4.1.3, 1.4.1.4), encoded by FTT_0380c or FTT_0884c or FTT_1165c. KEGG R00243.

Genes: FTT_1754, FTT_1722c, FTT_1181c, FTT_1753, FTT_0380c, FTT_0884c, FTT_1165c

Subsystem: Taurine and hypotaurine metabolism